1-acyl-sn-glycerol-3-phosphate acyltransferase delta (gene AGPAT4, UniProt Q9NRZ5, HMDBP04526, locus 6q26); also called 1-AGP acyltransferase 4, 1-AGPAT 4, 1-acylglycerol-3-phosphate O-acyltransferase 4, LPAAT-delta, Lysophosphatidic acid acyltransferase delta (part 1 of 11)

Organism: Homo sapiens
Type: enzyme
EC: 2.3.1.51
Location: Membrane; Multi-pass membrane protein (Potential)
General function: Involved in acyltransferase activity
Specific function: Converts lysophosphatidic acid (LPA) into phosphatidic acid by incorporating an acyl moiety at the sn-2 position of the glycerol backbone (By similarity).
Domains: Acyltransferase (PF01553)

Reactions
Acyl-CoA+1-acyl-sn-glycerol 3-phosphate = Coenzyme A+1,2-diacyl-sn-glycerol 3-phosphate (experimental data)
Phosphatidate + Coenzyme A = 1-Acyl-sn-glycerol 3-phosphate + Acyl-CoA (experimental data; R02241)
Acyl-CoA+1-Acylglycerophosphoinositol = Coenzyme A+1-Phosphatidyl-D-myo-inositol (experimental data; R09034)
Acyl-[acyl-carrier protein] + 1-Acyl-sn-glycerol 3-phosphate = Acyl-carrier protein + Phosphatidate (experimental data; R09381)

Associated metabolites
LysoPA(0:0/16:0); LysoPA(0:0/18:0); LysoPA(0:0/18:1(9Z)); LysoPA(0:0/18:2(9Z,12Z)); LysoPA(16:0/0:0); LysoPA(18:0/0:0); LysoPA(18:1(9Z)/0:0); LysoPA(18:2(9Z,12Z)/0:0); PA(16:0/16:0); Coenzyme A; PA(16:0/18:1(11Z)); PA(16:0/18:1(9Z)); PA(16:0/18:2(9Z,12Z)); PA(18:0/18:2(9Z,12Z)); PA(18:1(11Z)/18:1(11Z)); PA(18:1(11Z)/18:1(9Z)); PA(18:1(9Z)/18:1(11Z)); PA(18:1(9Z)/18:1(9Z)); PA(O-16:0/18:0); Palmityl-CoA; Heptadecanoyl CoA; Stearoyl-CoA; Eicosanoyl-CoA; Acetyl-CoA; Propionyl-CoA; Butyryl-CoA; Pentanoyl-CoA; Heptanoyl-CoA; Octanoyl-CoA; Nonanoyl-CoA; Decanoyl-CoA (n-C10:0CoA); Undecanoyl-CoA; Lauroyl-CoA; Tetracosanoyl-CoA; Crotonoyl-CoA; Glutaconyl-CoA; trans-2-Hexenoyl-CoA; (2E)-Octenoyl-CoA; (2E)-Decenoyl-CoA; (2E)-Tetradecenoyl-CoA; 3Z-dodecenoyl-CoA; (2E)-Dodecenoyl-CoA; Isobutyryl-CoA; 2-Methylhexanoyl-CoA; Isovaleryl-CoA; Pristanoyl-CoA; LysoPA(O-18:0/0:0); LysoPA(P-16:0/0:0); PA(O-20:4(5Z,8Z,11Z,14Z)/2:0); PA(P-16:0/18:2(9Z,12Z)); 2-Methylbutyryl-CoA; Acrylyl-CoA; (2E)-Hexadecenoyl-CoA; trans-Octadec-2-enoyl-CoA; Hexanoyl-CoA; PA(10:0/13:0); PA(10:0/17:0); PA(10:0/18:1(12Z)-2OH(9,10)); PA(10:0/18:1(12Z)-O(9S,10R)); PA(10:0/18:1(9Z)-O(12,13)); PA(10:0/18:2(10E,12Z)+=O(9)); PA(10:0/18:2(9Z,11E)+=O(13)); PA(10:0/18:3(10,12,15)-OH(9)); PA(10:0/18:3(9,11,15)-OH(13)); PA(10:0/19:0); PA(10:0/20:3(5Z,11Z,14Z)-O(8,9)); PA(10:0/20:3(5Z,8Z,11Z)-O(14R,15S)); PA(10:0/20:3(5Z,8Z,14Z)-O(11S,12R)); PA(10:0/20:3(6,8,11)-OH(5)); PA(10:0/20:3(8Z,11Z,14Z)-2OH(5,6)); PA(10:0/20:3(8Z,11Z,14Z)-O(5,6)); PA(10:0/20:4(5E,8Z,12Z,14Z)-OH(11R)); PA(10:0/20:4(5Z,7E,11Z,14Z)-OH(9)); PA(10:0/20:4(5Z,8Z,10E,14Z)-OH(12S)); PA(10:0/20:4(5Z,8Z,11Z,13E)+=O(15)); PA(10:0/20:4(5Z,8Z,11Z,13E)-OH(15S)); PA(10:0/20:4(5Z,8Z,11Z,14Z)-OH(16R)); PA(10:0/20:4(5Z,8Z,11Z,14Z)-OH(17)); PA(10:0/20:4(5Z,8Z,11Z,14Z)-OH(18R)); PA(10:0/20:4(5Z,8Z,11Z,14Z)-OH(19S)); PA(10:0/20:4(5Z,8Z,11Z,14Z)-OH(20)); PA(10:0/20:4(6E,8Z,11Z,13E)-2OH(5S,15S)); PA(10:0/20:4(6E,8Z,11Z,14Z)+=O(5)); PA(10:0/20:4(6E,8Z,11Z,14Z)-OH(5S)); PA(10:0/20:4(6Z,8E,10E,14Z)-2OH(5S,12R)); PA(10:0/20:4(7E,9E,11Z,13E)-3OH(5S,6R,15S)); PA(10:0/20:4(8Z,11Z,14Z,17Z)-2OH(5S,6R)); PA(10:0/20:5(5Z,8Z,10E,14Z,17Z)-OH(12)); PA(10:0/20:5(5Z,8Z,11Z,14Z,16E)-OH(18)); PA(10:0/20:5(5Z,8Z,11Z,14Z,16E)-OH(18R)); PA(10:0/20:5(6E,8Z,11Z,14Z,17Z)-OH(5)); PA(10:0/20:5(7Z,9Z,11E,13E,17Z)-3OH(5,6,15)); PA(10:0/21:0); PA(10:0/22:0); PA(10:0/22:5(4Z,7Z,10Z,13Z,19Z)-O(16,17)); PA(10:0/22:6(4Z,7Z,10Z,12E,16Z,19Z)-OH(14)); PA(10:0/22:6(4Z,7Z,10Z,13E,15E,19Z)-OH(17)); PA(10:0/22:6(4Z,7Z,11E,13Z,15E,19Z)-2OH(10S,17)); PA(10:0/22:6(4Z,8Z,10Z,13Z,16Z,19Z)-OH(7)); PA(10:0/22:6(5Z,7Z,10Z,13Z,16Z,19Z)-OH(4)); PA(10:0/22:6(5Z,8E,10Z,13Z,15E,19Z)-2OH(7S, 17S)); PA(10:0/5-iso PGF2VI); PA(10:0/6 keto-PGF1alpha); PA(10:0/8:0); PA(10:0/a-13:0); PA(10:0/a-15:0); PA(10:0/a-17:0); PA(10:0/a-21:0); PA(10:0/a-25:0); PA(10:0/i-12:0); PA(10:0/i-13:0); PA(10:0/i-14:0); PA(10:0/i-15:0); PA(10:0/i-16:0); PA(10:0/i-17:0); PA(10:0/i-18:0); PA(10:0/i-19:0); PA(10:0/i-20:0); PA(10:0/i-21:0); PA(10:0/i-22:0); PA(10:0/i-24:0); PA(10:0/LTE4); PA(10:0/PGD1); PA(10:0/PGD2); PA(10:0/PGE1); PA(10:0/PGE2); PA(10:0/PGF1alpha); PA(10:0/PGF2alpha); PA(10:0/PGJ2); PA(10:0/TXB2); PA(12:0/18:1(12Z)-2OH(9,10)); PA(12:0/18:1(12Z)-O(9S,10R)); PA(12:0/18:1(9Z)-O(12,13)); PA(12:0/18:2(10E,12Z)+=O(9)); PA(12:0/18:2(9Z,11E)+=O(13)); PA(12:0/18:3(10,12,15)-OH(9)); PA(12:0/18:3(9,11,15)-OH(13)); PA(12:0/20:3(5Z,8Z,11Z)-O(14R,15S)); PA(12:0/20:3(5Z,8Z,14Z)-O(11S,12R)); PA(12:0/20:3(6,8,11)-OH(5)); PA(12:0/20:3(8Z,11Z,14Z)-2OH(5,6)); PA(12:0/20:3(8Z,11Z,14Z)-O(5,6)); PA(12:0/20:4(5E,8Z,12Z,14Z)-OH(11R)); PA(12:0/20:4(5Z,7E,11Z,14Z)-OH(9)); PA(12:0/20:4(5Z,8Z,10E,14Z)-OH(12S)); PA(12:0/20:4(5Z,8Z,11Z,13E)+=O(15)); PA(12:0/20:4(5Z,8Z,11Z,13E)-OH(15S)); PA(12:0/20:4(5Z,8Z,11Z,14Z)-OH(16R)); PA(12:0/20:4(5Z,8Z,11Z,14Z)-OH(17)); PA(12:0/20:4(5Z,8Z,11Z,14Z)-OH(18R)); PA(12:0/20:4(5Z,8Z,11Z,14Z)-OH(19S)); PA(12:0/20:4(5Z,8Z,11Z,14Z)-OH(20)); PA(12:0/20:4(6E,8Z,11Z,13E)-2OH(5S,15S)); PA(12:0/20:4(6E,8Z,11Z,14Z)+=O(5)); PA(12:0/20:4(6E,8Z,11Z,14Z)-OH(5S)); PA(12:0/20:4(6Z,8E,10E,14Z)-2OH(5S,12R)); PA(12:0/20:4(7E,9E,11Z,13E)-3OH(5S,6R,15S)); PA(12:0/20:4(8Z,11Z,14Z,17Z)-2OH(5S,6R)); PA(12:0/20:5(5Z,8Z,10E,14Z,17Z)-OH(12)); PA(12:0/20:5(5Z,8Z,11Z,14Z,16E)-OH(18)); PA(12:0/20:5(5Z,8Z,11Z,14Z,16E)-OH(18R)); PA(12:0/20:5(6E,8Z,11Z,14Z,17Z)-OH(5)); PA(12:0/20:5(7Z,9Z,11E,13E,17Z)-3OH(5,6,15)); PA(12:0/22:5(4Z,7Z,10Z,13Z,19Z)-O(16,17)); PA(12:0/22:6(4Z,7Z,10Z,12E,16Z,19Z)-OH(14)); PA(12:0/22:6(4Z,7Z,10Z,13E,15E,19Z)-OH(17)); PA(12:0/22:6(4Z,7Z,11E,13Z,15E,19Z)-2OH(10S,17)); PA(12:0/22:6(4Z,8Z,10Z,13Z,16Z,19Z)-OH(7)); PA(12:0/22:6(5Z,7Z,10Z,13Z,16Z,19Z)-OH(4)); PA(12:0/22:6(5Z,8E,10Z,13Z,15E,19Z)-2OH(7S, 17S)); PA(12:0/5-iso PGF2VI); PA(12:0/6 keto-PGF1alpha); PA(12:0/LTE4); PA(12:0/PGD1); PA(12:0/PGD2); PA(12:0/PGE1); PA(12:0/PGE2); PA(12:0/PGF1alpha); PA(12:0/PGF2alpha); PA(12:0/PGJ2); PA(12:0/TXB2); PA(13:0/18:1(12Z)-2OH(9,10)); PA(13:0/18:1(12Z)-O(9S,10R)); PA(13:0/18:1(9Z)-O(12,13)); PA(13:0/18:2(10E,12Z)+=O(9)); PA(13:0/18:2(9Z,11E)+=O(13)); PA(13:0/18:3(10,12,15)-OH(9)); PA(13:0/18:3(9,11,15)-OH(13)); PA(13:0/20:3(5Z,11Z,14Z)-O(8,9)); PA(13:0/20:3(5Z,8Z,11Z)-O(14R,15S)); PA(13:0/20:3(5Z,8Z,14Z)-O(11S,12R)); PA(13:0/20:3(6,8,11)-OH(5)); PA(13:0/20:3(8Z,11Z,14Z)-2OH(5,6)); PA(13:0/20:3(8Z,11Z,14Z)-O(5,6)); PA(13:0/20:4(5E,8Z,12Z,14Z)-OH(11R)); PA(13:0/20:4(5Z,7E,11Z,14Z)-OH(9)); PA(13:0/20:4(5Z,8Z,10E,14Z)-OH(12S)); PA(13:0/20:4(5Z,8Z,11Z,13E)+=O(15)); PA(13:0/20:4(5Z,8Z,11Z,13E)-OH(15S)); PA(13:0/20:4(5Z,8Z,11Z,14Z)-OH(16R)); PA(13:0/20:4(5Z,8Z,11Z,14Z)-OH(17)); PA(13:0/20:4(5Z,8Z,11Z,14Z)-OH(18R)); PA(13:0/20:4(5Z,8Z,11Z,14Z)-OH(19S)); PA(13:0/20:4(5Z,8Z,11Z,14Z)-OH(20)); PA(13:0/20:4(6E,8Z,11Z,13E)-2OH(5S,15S)); PA(13:0/20:4(6E,8Z,11Z,14Z)+=O(5)); PA(13:0/20:4(6E,8Z,11Z,14Z)-OH(5S)); PA(13:0/20:4(6Z,8E,10E,14Z)-2OH(5S,12R)); PA(13:0/20:4(7E,9E,11Z,13E)-3OH(5S,6R,15S)); PA(13:0/20:4(8Z,11Z,14Z,17Z)-2OH(5S,6R)); PA(13:0/20:5(5Z,8Z,10E,14Z,17Z)-OH(12)); PA(13:0/20:5(5Z,8Z,11Z,14Z,16E)-OH(18)); PA(13:0/20:5(5Z,8Z,11Z,14Z,16E)-OH(18R)); PA(13:0/20:5(6E,8Z,11Z,14Z,17Z)-OH(5)); PA(13:0/20:5(7Z,9Z,11E,13E,17Z)-3OH(5,6,15)); PA(13:0/22:5(4Z,7Z,10Z,13Z,19Z)-O(16,17)); PA(13:0/22:6(4Z,7Z,10Z,12E,16Z,19Z)-OH(14)); PA(13:0/22:6(4Z,7Z,10Z,13E,15E,19Z)-OH(17)); PA(13:0/22:6(4Z,7Z,11E,13Z,15E,19Z)-2OH(10S,17)); PA(13:0/22:6(4Z,8Z,10Z,13Z,16Z,19Z)-OH(7)); PA(13:0/22:6(5Z,7Z,10Z,13Z,16Z,19Z)-OH(4)); PA(13:0/22:6(5Z,8E,10Z,13Z,15E,19Z)-2OH(7S, 17S)); PA(13:0/5-iso PGF2VI); PA(13:0/6 keto-PGF1alpha); PA(13:0/LTE4); PA(13:0/PGD1); PA(13:0/PGD2); PA(13:0/PGE1); PA(13:0/PGE2); PA(13:0/PGF1alpha); PA(13:0/PGF2alpha); PA(13:0/PGJ2); PA(13:0/TXB2); PA(14:0/18:1(12Z)-2OH(9,10)); PA(14:0/18:1(12Z)-O(9S,10R)); PA(14:0/18:1(9Z)-O(12,13)); PA(14:0/18:2(10E,12Z)+=O(9)); PA(14:0/18:2(9Z,11E)+=O(13)); PA(14:0/18:2(9Z,12Z)); PA(14:0/18:3(10,12,15)-OH(9)); PA(14:0/18:3(6Z,9Z,12Z)); PA(14:0/18:3(9,11,15)-OH(13)); PA(14:0/18:3(9Z,12Z,15Z)); PA(14:0/18:4(6Z,9Z,12Z,15Z)); PA(14:0/20:0); PA(14:0/20:2(11Z,14Z)); PA(14:0/20:3(5Z,11Z,14Z)-O(8,9)); PA(14:0/20:3(5Z,8Z,11Z)); PA(14:0/20:3(5Z,8Z,11Z)-O(14R,15S)); PA(14:0/20:3(5Z,8Z,14Z)-O(11S,12R)); PA(14:0/20:3(6,8,11)-OH(5)); PA(14:0/20:3(8Z,11Z,14Z)); PA(14:0/20:3(8Z,11Z,14Z)-2OH(5,6)); PA(14:0/20:3(8Z,11Z,14Z)-O(5,6)); PA(14:0/20:4(5E,8Z,12Z,14Z)-OH(11R)); PA(14:0/20:4(5Z,7E,11Z,14Z)-OH(9)); PA(14:0/20:4(5Z,8Z,10E,14Z)-OH(12S)); PA(14:0/20:4(5Z,8Z,11Z,13E)+=O(15)); PA(14:0/20:4(5Z,8Z,11Z,13E)-OH(15S)); PA(14:0/20:4(5Z,8Z,11Z,14Z)); PA(14:0/20:4(5Z,8Z,11Z,14Z)-OH(16R)); PA(14:0/20:4(5Z,8Z,11Z,14Z)-OH(17)); PA(14:0/20:4(5Z,8Z,11Z,14Z)-OH(18R)); PA(14:0/20:4(5Z,8Z,11Z,14Z)-OH(19S)); PA(14:0/20:4(5Z,8Z,11Z,14Z)-OH(20)); PA(14:0/20:4(6E,8Z,11Z,13E)-2OH(5S,15S)); PA(14:0/20:4(6E,8Z,11Z,14Z)+=O(5)); PA(14:0/20:4(6E,8Z,11Z,14Z)-OH(5S)); PA(14:0/20:4(6Z,8E,10E,14Z)-2OH(5S,12R)); PA(14:0/20:4(7E,9E,11Z,13E)-3OH(5S,6R,15S)); PA(14:0/20:4(8Z,11Z,14Z,17Z)); PA(14:0/20:4(8Z,11Z,14Z,17Z)-2OH(5S,6R)); PA(14:0/20:5(5Z,8Z,10E,14Z,17Z)-OH(12)); PA(14:0/20:5(5Z,8Z,11Z,14Z,16E)-OH(18)); PA(14:0/20:5(5Z,8Z,11Z,14Z,16E)-OH(18R)); PA(14:0/20:5(5Z,8Z,11Z,14Z,17Z)); PA(14:0/20:5(6E,8Z,11Z,14Z,17Z)-OH(5)); PA(14:0/20:5(7Z,9Z,11E,13E,17Z)-3OH(5,6,15)); PA(14:0/22:0); PA(14:0/22:1(13Z)); PA(14:0/22:2(13Z,16Z)); PA(14:0/22:4(7Z,10Z,13Z,16Z)); PA(14:0/22:5(4Z,7Z,10Z,13Z,16Z)); PA(14:0/22:5(4Z,7Z,10Z,13Z,19Z)-O(16,17)); PA(14:0/22:5(7Z,10Z,13Z,16Z,19Z)); PA(14:0/22:6(4Z,7Z,10Z,12E,16Z,19Z)-OH(14)); PA(14:0/22:6(4Z,7Z,10Z,13E,15E,19Z)-OH(17)); PA(14:0/22:6(4Z,7Z,10Z,13Z,16Z,19Z)); PA(14:0/22:6(4Z,7Z,11E,13Z,15E,19Z)-2OH(10S,17)); PA(14:0/22:6(4Z,8Z,10Z,13Z,16Z,19Z)-OH(7)); PA(14:0/22:6(5Z,7Z,10Z,13Z,16Z,19Z)-OH(4)); PA(14:0/22:6(5Z,8E,10Z,13Z,15E,19Z)-2OH(7S, 17S)); PA(14:0/24:0); PA(14:0/24:1(15Z)); PA(14:0/5-iso PGF2VI); PA(14:0/6 keto-PGF1alpha); PA(14:0/LTE4); PA(14:0/PGD1); PA(14:0/PGD2); PA(14:0/PGE1); PA(14:0/PGE2); PA(14:0/PGF1alpha); PA(14:0/PGF2alpha); PA(14:0/PGJ2); PA(14:0/TXB2); PA(14:1(9Z)/14:0); PA(14:1(9Z)/18:1(12Z)-2OH(9,10)); PA(14:1(9Z)/18:1(12Z)-O(9S,10R)); PA(14:1(9Z)/18:1(9Z)-O(12,13)); PA(14:1(9Z)/18:2(10E,12Z)+=O(9)); PA(14:1(9Z)/18:2(9Z,11E)+=O(13)); PA(14:1(9Z)/18:2(9Z,12Z)); PA(14:1(9Z)/18:3(10,12,15)-OH(9)); PA(14:1(9Z)/18:3(6Z,9Z,12Z)); PA(14:1(9Z)/18:3(9,11,15)-OH(13)); PA(14:1(9Z)/18:3(9Z,12Z,15Z)); PA(14:1(9Z)/18:4(6Z,9Z,12Z,15Z)); PA(14:1(9Z)/20:2(11Z,14Z)); PA(14:1(9Z)/20:3(5Z,11Z,14Z)-O(8,9)); PA(14:1(9Z)/20:3(5Z,8Z,11Z)); PA(14:1(9Z)/20:3(5Z,8Z,11Z)-O(14R,15S)); PA(14:1(9Z)/20:3(5Z,8Z,14Z)-O(11S,12R)); PA(14:1(9Z)/20:3(6,8,11)-OH(5)); PA(14:1(9Z)/20:3(8Z,11Z,14Z)); PA(14:1(9Z)/20:3(8Z,11Z,14Z)-2OH(5,6)); PA(14:1(9Z)/20:3(8Z,11Z,14Z)-O(5,6)); PA(14:1(9Z)/20:4(5E,8Z,12Z,14Z)-OH(11R)); PA(14:1(9Z)/20:4(5Z,7E,11Z,14Z)-OH(9)); PA(14:1(9Z)/20:4(5Z,8Z,10E,14Z)-OH(12S)); PA(14:1(9Z)/20:4(5Z,8Z,11Z,13E)+=O(15)); PA(14:1(9Z)/20:4(5Z,8Z,11Z,13E)-OH(15S)); PA(14:1(9Z)/20:4(5Z,8Z,11Z,14Z)); PA(14:1(9Z)/20:4(5Z,8Z,11Z,14Z)-OH(16R)); PA(14:1(9Z)/20:4(5Z,8Z,11Z,14Z)-OH(17)); PA(14:1(9Z)/20:4(5Z,8Z,11Z,14Z)-OH(18R)); PA(14:1(9Z)/20:4(5Z,8Z,11Z,14Z)-OH(19S)); PA(14:1(9Z)/20:4(5Z,8Z,11Z,14Z)-OH(20)); PA(14:1(9Z)/20:4(6E,8Z,11Z,13E)-2OH(5S,15S)); PA(14:1(9Z)/20:4(6E,8Z,11Z,14Z)+=O(5)); PA(14:1(9Z)/20:4(6E,8Z,11Z,14Z)-OH(5S)); PA(14:1(9Z)/20:4(6Z,8E,10E,14Z)-2OH(5S,12R)); PA(14:1(9Z)/20:4(7E,9E,11Z,13E)-3OH(5S,6R,15S)); PA(14:1(9Z)/20:4(8Z,11Z,14Z,17Z)); PA(14:1(9Z)/20:4(8Z,11Z,14Z,17Z)-2OH(5S,6R)); PA(14:1(9Z)/20:5(5Z,8Z,10E,14Z,17Z)-OH(12)); PA(14:1(9Z)/20:5(5Z,8Z,11Z,14Z,16E)-OH(18)); PA(14:1(9Z)/20:5(5Z,8Z,11Z,14Z,16E)-OH(18R)); PA(14:1(9Z)/20:5(5Z,8Z,11Z,14Z,17Z)); PA(14:1(9Z)/20:5(6E,8Z,11Z,14Z,17Z)-OH(5)); PA(14:1(9Z)/20:5(7Z,9Z,11E,13E,17Z)-3OH(5,6,15)); PA(14:1(9Z)/22:1(13Z)); PA(14:1(9Z)/22:2(13Z,16Z)); PA(14:1(9Z)/22:4(7Z,10Z,13Z,16Z)); PA(14:1(9Z)/22:5(4Z,7Z,10Z,13Z,16Z)); PA(14:1(9Z)/22:5(4Z,7Z,10Z,13Z,19Z)-O(16,17)); PA(14:1(9Z)/22:5(7Z,10Z,13Z,16Z,19Z)); PA(14:1(9Z)/22:6(4Z,7Z,10Z,12E,16Z,19Z)-OH(14)); PA(14:1(9Z)/22:6(4Z,7Z,10Z,13E,15E,19Z)-OH(17)); PA(14:1(9Z)/22:6(4Z,7Z,10Z,13Z,16Z,19Z)); PA(14:1(9Z)/22:6(4Z,7Z,11E,13Z,15E,19Z)-2OH(10S,17)); PA(14:1(9Z)/22:6(4Z,8Z,10Z,13Z,16Z,19Z)-OH(7)); PA(14:1(9Z)/22:6(5Z,7Z,10Z,13Z,16Z,19Z)-OH(4)); PA(14:1(9Z)/22:6(5Z,8E,10Z,13Z,15E,19Z)-2OH(7S, 17S)); PA(14:1(9Z)/24:0); PA(14:1(9Z)/24:1(15Z)); PA(14:1(9Z)/5-iso PGF2VI); PA(14:1(9Z)/6 keto-PGF1alpha); PA(14:1(9Z)/LTE4); PA(14:1(9Z)/PGD1); PA(14:1(9Z)/PGD2); PA(14:1(9Z)/PGE1); PA(14:1(9Z)/PGE2); PA(14:1(9Z)/PGF1alpha); PA(14:1(9Z)/PGF2alpha); PA(14:1(9Z)/PGJ2); PA(14:1(9Z)/TXB2); PA(15:0/14:0); PA(15:0/14:1(9Z)); PA(15:0/18:0); PA(15:0/18:1(12Z)-2OH(9,10)); PA(15:0/18:1(12Z)-O(9S,10R)); PA(15:0/18:1(9Z)-O(12,13)); PA(15:0/18:2(10E,12Z)+=O(9)); PA(15:0/18:2(9Z,11E)+=O(13)); PA(15:0/18:2(9Z,12Z)); PA(15:0/18:3(10,12,15)-OH(9)); PA(15:0/18:3(6Z,9Z,12Z)); PA(15:0/18:3(9,11,15)-OH(13)); PA(15:0/18:3(9Z,12Z,15Z)); PA(15:0/18:4(6Z,9Z,12Z,15Z)); PA(15:0/20:0); PA(15:0/20:2(11Z,14Z)); PA(15:0/20:3(5Z,11Z,14Z)-O(8,9)); PA(15:0/20:3(5Z,8Z,11Z)); PA(15:0/20:3(5Z,8Z,11Z)-O(14R,15S)); PA(15:0/20:3(5Z,8Z,14Z)-O(11S,12R)); PA(15:0/20:3(6,8,11)-OH(5)); PA(15:0/20:3(8Z,11Z,14Z)); PA(15:0/20:3(8Z,11Z,14Z)-2OH(5,6)); PA(15:0/20:3(8Z,11Z,14Z)-O(5,6)); PA(15:0/20:4(5E,8Z,12Z,14Z)-OH(11R)); PA(15:0/20:4(5Z,7E,11Z,14Z)-OH(9)); PA(15:0/20:4(5Z,8Z,10E,14Z)-OH(12S)); PA(15:0/20:4(5Z,8Z,11Z,13E)+=O(15)); PA(15:0/20:4(5Z,8Z,11Z,13E)-OH(15S)); PA(15:0/20:4(5Z,8Z,11Z,14Z)); PA(15:0/20:4(5Z,8Z,11Z,14Z)-OH(16R)); PA(15:0/20:4(5Z,8Z,11Z,14Z)-OH(17)); PA(15:0/20:4(5Z,8Z,11Z,14Z)-OH(18R)); PA(15:0/20:4(5Z,8Z,11Z,14Z)-OH(19S)); PA(15:0/20:4(5Z,8Z,11Z,14Z)-OH(20)); PA(15:0/20:4(6E,8Z,11Z,13E)-2OH(5S,15S)); PA(15:0/20:4(6E,8Z,11Z,14Z)+=O(5)); PA(15:0/20:4(6E,8Z,11Z,14Z)-OH(5S)); PA(15:0/20:4(6Z,8E,10E,14Z)-2OH(5S,12R)); PA(15:0/20:4(7E,9E,11Z,13E)-3OH(5S,6R,15S)); PA(15:0/20:4(8Z,11Z,14Z,17Z)); PA(15:0/20:4(8Z,11Z,14Z,17Z)-2OH(5S,6R)); PA(15:0/20:5(5Z,8Z,10E,14Z,17Z)-OH(12)); PA(15:0/20:5(5Z,8Z,11Z,14Z,16E)-OH(18)); PA(15:0/20:5(5Z,8Z,11Z,14Z,16E)-OH(18R)); PA(15:0/20:5(5Z,8Z,11Z,14Z,17Z)); PA(15:0/20:5(6E,8Z,11Z,14Z,17Z)-OH(5)); PA(15:0/20:5(7Z,9Z,11E,13E,17Z)-3OH(5,6,15)); PA(15:0/22:0); PA(15:0/22:1(13Z)); PA(15:0/22:2(13Z,16Z)); PA(15:0/22:4(7Z,10Z,13Z,16Z)); PA(15:0/22:5(4Z,7Z,10Z,13Z,16Z)); PA(15:0/22:5(4Z,7Z,10Z,13Z,19Z)-O(16,17)); PA(15:0/22:5(7Z,10Z,13Z,16Z,19Z)); PA(15:0/22:6(4Z,7Z,10Z,12E,16Z,19Z)-OH(14)); PA(15:0/22:6(4Z,7Z,10Z,13E,15E,19Z)-OH(17)); PA(15:0/22:6(4Z,7Z,10Z,13Z,16Z,19Z)); PA(15:0/22:6(4Z,7Z,11E,13Z,15E,19Z)-2OH(10S,17)); PA(15:0/22:6(4Z,8Z,10Z,13Z,16Z,19Z)-OH(7)); PA(15:0/22:6(5Z,7Z,10Z,13Z,16Z,19Z)-OH(4)); PA(15:0/22:6(5Z,8E,10Z,13Z,15E,19Z)-2OH(7S, 17S)); PA(15:0/24:0); PA(15:0/24:1(15Z)); PA(15:0/5-iso PGF2VI); PA(15:0/6 keto-PGF1alpha); PA(15:0/LTE4); PA(15:0/PGD1); PA(15:0/PGD2); PA(15:0/PGE1); PA(15:0/PGE2); PA(15:0/PGF1alpha); PA(15:0/PGF2alpha); PA(15:0/PGJ2); PA(15:0/TXB2); PA(16:0/14:0); PA(16:0/14:1(9Z)); PA(16:0/15:0); PA(16:0/18:1(12Z)-2OH(9,10)); PA(16:0/18:1(12Z)-O(9S,10R)); PA(16:0/18:1(9Z)-O(12,13)); PA(16:0/18:2(10E,12Z)+=O(9)); PA(16:0/18:2(9Z,11E)+=O(13)); PA(16:0/18:3(10,12,15)-OH(9)); PA(16:0/18:3(6Z,9Z,12Z)); PA(16:0/18:3(9,11,15)-OH(13)); PA(16:0/18:3(9Z,12Z,15Z)); PA(16:0/18:4(6Z,9Z,12Z,15Z)); PA(16:0/20:0); PA(16:0/20:2(11Z,14Z)); PA(16:0/20:3(5Z,11Z,14Z)-O(8,9)); PA(16:0/20:3(5Z,8Z,11Z)); PA(16:0/20:3(5Z,8Z,11Z)-O(14R,15S)); PA(16:0/20:3(5Z,8Z,14Z)-O(11S,12R)); PA(16:0/20:3(6,8,11)-OH(5)); PA(16:0/20:3(8Z,11Z,14Z)); PA(16:0/20:3(8Z,11Z,14Z)-2OH(5,6)); PA(16:0/20:3(8Z,11Z,14Z)-O(5,6)); PA(16:0/20:4(5E,8Z,12Z,14Z)-OH(11R)); PA(16:0/20:4(5Z,7E,11Z,14Z)-OH(9)); PA(16:0/20:4(5Z,8Z,10E,14Z)-OH(12S)); PA(16:0/20:4(5Z,8Z,11Z,13E)+=O(15)); PA(16:0/20:4(5Z,8Z,11Z,13E)-OH(15S)); PA(16:0/20:4(5Z,8Z,11Z,14Z)); PA(16:0/20:4(5Z,8Z,11Z,14Z)-OH(16R)); PA(16:0/20:4(5Z,8Z,11Z,14Z)-OH(17)); PA(16:0/20:4(5Z,8Z,11Z,14Z)-OH(18R)); PA(16:0/20:4(5Z,8Z,11Z,14Z)-OH(19S)); PA(16:0/20:4(5Z,8Z,11Z,14Z)-OH(20)); PA(16:0/20:4(6E,8Z,11Z,13E)-2OH(5S,15S)); PA(16:0/20:4(6E,8Z,11Z,14Z)+=O(5)); PA(16:0/20:4(6E,8Z,11Z,14Z)-OH(5S)); PA(16:0/20:4(6Z,8E,10E,14Z)-2OH(5S,12R)); PA(16:0/20:4(7E,9E,11Z,13E)-3OH(5S,6R,15S)); PA(16:0/20:4(8Z,11Z,14Z,17Z)); PA(16:0/20:4(8Z,11Z,14Z,17Z)-2OH(5S,6R)); PA(16:0/20:5(5Z,8Z,10E,14Z,17Z)-OH(12)); PA(16:0/20:5(5Z,8Z,11Z,14Z,16E)-OH(18)); PA(16:0/20:5(5Z,8Z,11Z,14Z,16E)-OH(18R)); PA(16:0/20:5(5Z,8Z,11Z,14Z,17Z)); PA(16:0/20:5(6E,8Z,11Z,14Z,17Z)-OH(5)); PA(16:0/20:5(7Z,9Z,11E,13E,17Z)-3OH(5,6,15)); PA(16:0/22:0); PA(16:0/22:1(13Z)); PA(16:0/22:2(13Z,16Z)); PA(16:0/22:4(7Z,10Z,13Z,16Z)); PA(16:0/22:5(4Z,7Z,10Z,13Z,16Z)); PA(16:0/22:5(4Z,7Z,10Z,13Z,19Z)-O(16,17)); PA(16:0/22:5(7Z,10Z,13Z,16Z,19Z)); PA(16:0/22:6(4Z,7Z,10Z,12E,16Z,19Z)-OH(14)); PA(16:0/22:6(4Z,7Z,10Z,13E,15E,19Z)-OH(17)); PA(16:0/22:6(4Z,7Z,10Z,13Z,16Z,19Z)); PA(16:0/22:6(4Z,7Z,11E,13Z,15E,19Z)-2OH(10S,17)); PA(16:0/22:6(4Z,8Z,10Z,13Z,16Z,19Z)-OH(7)); PA(16:0/22:6(5Z,7Z,10Z,13Z,16Z,19Z)-OH(4)); PA(16:0/22:6(5Z,8E,10Z,13Z,15E,19Z)-2OH(7S, 17S)); PA(16:0/24:0); PA(16:0/24:1(15Z)); PA(16:0/5-iso PGF2VI); PA(16:0/6 keto-PGF1alpha); PA(16:0/LTE4); PA(16:0/PGD1); PA(16:0/PGD2); PA(16:0/PGE1); PA(16:0/PGE2); PA(16:0/PGF1alpha); PA(16:0/PGF2alpha); PA(16:0/PGJ2); PA(16:0/TXB2); PA(16:1(9Z)/14:0); PA(16:1(9Z)/14:1(9Z)); PA(16:1(9Z)/15:0); PA(16:1(9Z)/16:0); PA(16:1(9Z)/18:1(12Z)-2OH(9,10)); PA(16:1(9Z)/18:1(12Z)-O(9S,10R)); PA(16:1(9Z)/18:1(9Z)-O(12,13)); PA(16:1(9Z)/18:2(10E,12Z)+=O(9)); PA(16:1(9Z)/18:2(9Z,11E)+=O(13)); PA(16:1(9Z)/18:2(9Z,12Z)); PA(16:1(9Z)/18:3(10,12,15)-OH(9)); PA(16:1(9Z)/18:3(6Z,9Z,12Z)); PA(16:1(9Z)/18:3(9,11,15)-OH(13)); PA(16:1(9Z)/18:3(9Z,12Z,15Z)); PA(16:1(9Z)/18:4(6Z,9Z,12Z,15Z)); PA(16:1(9Z)/20:2(11Z,14Z)); PA(16:1(9Z)/20:3(5Z,11Z,14Z)-O(8,9)); PA(16:1(9Z)/20:3(5Z,8Z,11Z)); PA(16:1(9Z)/20:3(5Z,8Z,11Z)-O(14R,15S)); PA(16:1(9Z)/20:3(5Z,8Z,14Z)-O(11S,12R)); PA(16:1(9Z)/20:3(6,8,11)-OH(5)); PA(16:1(9Z)/20:3(8Z,11Z,14Z)); PA(16:1(9Z)/20:3(8Z,11Z,14Z)-2OH(5,6)); PA(16:1(9Z)/20:3(8Z,11Z,14Z)-O(5,6)); PA(16:1(9Z)/20:4(5E,8Z,12Z,14Z)-OH(11R)); PA(16:1(9Z)/20:4(5Z,7E,11Z,14Z)-OH(9)); PA(16:1(9Z)/20:4(5Z,8Z,10E,14Z)-OH(12S)); PA(16:1(9Z)/20:4(5Z,8Z,11Z,13E)+=O(15)); PA(16:1(9Z)/20:4(5Z,8Z,11Z,13E)-OH(15S)); PA(16:1(9Z)/20:4(5Z,8Z,11Z,14Z)); PA(16:1(9Z)/20:4(5Z,8Z,11Z,14Z)-OH(16R)); PA(16:1(9Z)/20:4(5Z,8Z,11Z,14Z)-OH(17)); PA(16:1(9Z)/20:4(5Z,8Z,11Z,14Z)-OH(18R)); PA(16:1(9Z)/20:4(5Z,8Z,11Z,14Z)-OH(19S)); PA(16:1(9Z)/20:4(5Z,8Z,11Z,14Z)-OH(20)); PA(16:1(9Z)/20:4(6E,8Z,11Z,13E)-2OH(5S,15S)); PA(16:1(9Z)/20:4(6E,8Z,11Z,14Z)+=O(5)); PA(16:1(9Z)/20:4(6E,8Z,11Z,14Z)-OH(5S)); PA(16:1(9Z)/20:4(6Z,8E,10E,14Z)-2OH(5S,12R)); PA(16:1(9Z)/20:4(7E,9E,11Z,13E)-3OH(5S,6R,15S)); PA(16:1(9Z)/20:4(8Z,11Z,14Z,17Z)); PA(16:1(9Z)/20:4(8Z,11Z,14Z,17Z)-2OH(5S,6R)); PA(16:1(9Z)/20:5(5Z,8Z,10E,14Z,17Z)-OH(12)); PA(16:1(9Z)/20:5(5Z,8Z,11Z,14Z,16E)-OH(18)); PA(16:1(9Z)/20:5(5Z,8Z,11Z,14Z,16E)-OH(18R)); PA(16:1(9Z)/20:5(5Z,8Z,11Z,14Z,17Z)); PA(16:1(9Z)/20:5(6E,8Z,11Z,14Z,17Z)-OH(5)); PA(16:1(9Z)/20:5(7Z,9Z,11E,13E,17Z)-3OH(5,6,15)); PA(16:1(9Z)/22:0); PA(16:1(9Z)/22:1(13Z)); PA(16:1(9Z)/22:2(13Z,16Z)); PA(16:1(9Z)/22:4(7Z,10Z,13Z,16Z)); PA(16:1(9Z)/22:5(4Z,7Z,10Z,13Z,16Z)); PA(16:1(9Z)/22:5(4Z,7Z,10Z,13Z,19Z)-O(16,17)); PA(16:1(9Z)/22:5(7Z,10Z,13Z,16Z,19Z)); PA(16:1(9Z)/22:6(4Z,7Z,10Z,12E,16Z,19Z)-OH(14)); PA(16:1(9Z)/22:6(4Z,7Z,10Z,13E,15E,19Z)-OH(17)); PA(16:1(9Z)/22:6(4Z,7Z,10Z,13Z,16Z,19Z)); PA(16:1(9Z)/22:6(4Z,7Z,11E,13Z,15E,19Z)-2OH(10S,17)); PA(16:1(9Z)/22:6(4Z,8Z,10Z,13Z,16Z,19Z)-OH(7)); PA(16:1(9Z)/22:6(5Z,7Z,10Z,13Z,16Z,19Z)-OH(4)); PA(16:1(9Z)/22:6(5Z,8E,10Z,13Z,15E,19Z)-2OH(7S, 17S)); PA(16:1(9Z)/24:0); PA(16:1(9Z)/24:1(15Z)); PA(16:1(9Z)/5-iso PGF2VI); PA(16:1(9Z)/6 keto-PGF1alpha); PA(16:1(9Z)/LTE4); PA(16:1(9Z)/PGD1); PA(16:1(9Z)/PGD2); PA(16:1(9Z)/PGE1); PA(16:1(9Z)/PGE2); PA(16:1(9Z)/PGF1alpha); PA(16:1(9Z)/PGF2alpha); PA(16:1(9Z)/PGJ2); PA(16:1(9Z)/TXB2); PA(17:0/18:1(12Z)-2OH(9,10)); PA(17:0/18:1(12Z)-O(9S,10R)); PA(17:0/18:1(9Z)-O(12,13)); PA(17:0/18:2(10E,12Z)+=O(9)); PA(17:0/18:2(9Z,11E)+=O(13)); PA(17:0/18:3(10,12,15)-OH(9)); PA(17:0/18:3(9,11,15)-OH(13)); PA(17:0/20:3(5Z,11Z,14Z)-O(8,9)); PA(17:0/20:3(5Z,8Z,11Z)-O(14R,15S)); PA(17:0/20:3(5Z,8Z,14Z)-O(11S,12R)); PA(17:0/20:3(6,8,11)-OH(5)); PA(17:0/20:3(8Z,11Z,14Z)-2OH(5,6)); PA(17:0/20:3(8Z,11Z,14Z)-O(5,6)); PA(17:0/20:4(5E,8Z,12Z,14Z)-OH(11R)); PA(17:0/20:4(5Z,7E,11Z,14Z)-OH(9)); PA(17:0/20:4(5Z,8Z,10E,14Z)-OH(12S)); PA(17:0/20:4(5Z,8Z,11Z,13E)+=O(15)); PA(17:0/20:4(5Z,8Z,11Z,13E)-OH(15S)); PA(17:0/20:4(5Z,8Z,11Z,14Z)-OH(16R)); PA(17:0/20:4(5Z,8Z,11Z,14Z)-OH(17)); PA(17:0/20:4(5Z,8Z,11Z,14Z)-OH(18R)); PA(17:0/20:4(5Z,8Z,11Z,14Z)-OH(19S)); PA(17:0/20:4(5Z,8Z,11Z,14Z)-OH(20)); PA(17:0/20:4(6E,8Z,11Z,13E)-2OH(5S,15S)); PA(17:0/20:4(6E,8Z,11Z,14Z)+=O(5)); PA(17:0/20:4(6E,8Z,11Z,14Z)-OH(5S)); PA(17:0/20:4(6Z,8E,10E,14Z)-2OH(5S,12R)); PA(17:0/20:4(7E,9E,11Z,13E)-3OH(5S,6R,15S)); PA(17:0/20:4(8Z,11Z,14Z,17Z)-2OH(5S,6R)); PA(17:0/20:5(5Z,8Z,10E,14Z,17Z)-OH(12)); PA(17:0/20:5(5Z,8Z,11Z,14Z,16E)-OH(18)); PA(17:0/20:5(5Z,8Z,11Z,14Z,16E)-OH(18R)); PA(17:0/20:5(6E,8Z,11Z,14Z,17Z)-OH(5)); PA(17:0/20:5(7Z,9Z,11E,13E,17Z)-3OH(5,6,15)); PA(17:0/22:5(4Z,7Z,10Z,13Z,19Z)-O(16,17)); PA(17:0/22:6(4Z,7Z,10Z,12E,16Z,19Z)-OH(14)); PA(17:0/22:6(4Z,7Z,10Z,13E,15E,19Z)-OH(17)); PA(17:0/22:6(4Z,7Z,11E,13Z,15E,19Z)-2OH(10S,17)); PA(17:0/22:6(4Z,8Z,10Z,13Z,16Z,19Z)-OH(7)); PA(17:0/22:6(5Z,7Z,10Z,13Z,16Z,19Z)-OH(4)); PA(17:0/22:6(5Z,8E,10Z,13Z,15E,19Z)-2OH(7S, 17S)); PA(17:0/5-iso PGF2VI); PA(17:0/6 keto-PGF1alpha); PA(17:0/LTE4); PA(17:0/PGD1); PA(17:0/PGD2); PA(17:0/PGE1); PA(17:0/PGE2); PA(17:0/PGF1alpha); PA(17:0/PGF2alpha); PA(17:0/PGJ2); PA(17:0/TXB2); PA(18:0/14:0); PA(18:0/14:1(9Z)); PA(18:0/15:0); PA(18:0/16:0); PA(18:0/16:1(9Z)); PA(18:0/18:1(12Z)-2OH(9,10)); PA(18:0/18:1(12Z)-O(9S,10R)); PA(18:0/18:1(9Z)-O(12,13)); PA(18:0/18:2(10E,12Z)+=O(9)); PA(18:0/18:2(9Z,11E)+=O(13)); PA(18:0/18:3(10,12,15)-OH(9)); PA(18:0/18:3(6Z,9Z,12Z)); PA(18:0/18:3(9,11,15)-OH(13)); PA(18:0/18:3(9Z,12Z,15Z)); PA(18:0/18:4(6Z,9Z,12Z,15Z)); PA(18:0/20:0); PA(18:0/20:1(11Z)); PA(18:0/20:2(11Z,14Z)); PA(18:0/20:3(5Z,11Z,14Z)-O(8,9)); PA(18:0/20:3(5Z,8Z,11Z)); PA(18:0/20:3(5Z,8Z,11Z)-O(14R,15S)); PA(18:0/20:3(5Z,8Z,14Z)-O(11S,12R)); PA(18:0/20:3(6,8,11)-OH(5)); PA(18:0/20:3(8Z,11Z,14Z)); PA(18:0/20:3(8Z,11Z,14Z)-2OH(5,6)); PA(18:0/20:3(8Z,11Z,14Z)-O(5,6)); PA(18:0/20:4(5E,8Z,12Z,14Z)-OH(11R)); PA(18:0/20:4(5Z,7E,11Z,14Z)-OH(9)); PA(18:0/20:4(5Z,8Z,10E,14Z)-OH(12S)); PA(18:0/20:4(5Z,8Z,11Z,13E)+=O(15)); PA(18:0/20:4(5Z,8Z,11Z,13E)-OH(15S)); PA(18:0/20:4(5Z,8Z,11Z,14Z)); PA(18:0/20:4(5Z,8Z,11Z,14Z)-OH(16R)); PA(18:0/20:4(5Z,8Z,11Z,14Z)-OH(17)); PA(18:0/20:4(5Z,8Z,11Z,14Z)-OH(18R)); PA(18:0/20:4(5Z,8Z,11Z,14Z)-OH(19S)); PA(18:0/20:4(5Z,8Z,11Z,14Z)-OH(20)); PA(18:0/20:4(6E,8Z,11Z,13E)-2OH(5S,15S)); PA(18:0/20:4(6E,8Z,11Z,14Z)+=O(5)); PA(18:0/20:4(6E,8Z,11Z,14Z)-OH(5S)); PA(18:0/20:4(6Z,8E,10E,14Z)-2OH(5S,12R)); PA(18:0/20:4(7E,9E,11Z,13E)-3OH(5S,6R,15S)); PA(18:0/20:4(8Z,11Z,14Z,17Z)); PA(18:0/20:4(8Z,11Z,14Z,17Z)-2OH(5S,6R)); PA(18:0/20:5(5Z,8Z,10E,14Z,17Z)-OH(12)); PA(18:0/20:5(5Z,8Z,11Z,14Z,16E)-OH(18)); PA(18:0/20:5(5Z,8Z,11Z,14Z,16E)-OH(18R)); PA(18:0/20:5(5Z,8Z,11Z,14Z,17Z)); PA(18:0/20:5(6E,8Z,11Z,14Z,17Z)-OH(5)); PA(18:0/20:5(7Z,9Z,11E,13E,17Z)-3OH(5,6,15)); PA(18:0/22:0); PA(18:0/22:1(13Z)); PA(18:0/22:2(13Z,16Z)); PA(18:0/22:4(7Z,10Z,13Z,16Z)); PA(18:0/22:5(4Z,7Z,10Z,13Z,16Z)); PA(18:0/22:5(4Z,7Z,10Z,13Z,19Z)-O(16,17)); PA(18:0/22:5(7Z,10Z,13Z,16Z,19Z)); PA(18:0/22:6(4Z,7Z,10Z,12E,16Z,19Z)-OH(14)); PA(18:0/22:6(4Z,7Z,10Z,13E,15E,19Z)-OH(17)); PA(18:0/22:6(4Z,7Z,10Z,13Z,16Z,19Z)); PA(18:0/22:6(4Z,7Z,11E,13Z,15E,19Z)-2OH(10S,17)); PA(18:0/22:6(4Z,8Z,10Z,13Z,16Z,19Z)-OH(7)); PA(18:0/22:6(5Z,7Z,10Z,13Z,16Z,19Z)-OH(4)); PA(18:0/22:6(5Z,8E,10Z,13Z,15E,19Z)-2OH(7S, 17S)); PA(18:0/24:0); PA(18:0/24:1(15Z)); PA(18:0/5-iso PGF2VI); PA(18:0/6 keto-PGF1alpha)